AGORA2 Enterococcus faecium E1590: Bile acid metabolism
Organism: Enterococcus faecium E1590
4 reactions and 2 genes.

- glycochenodeoxycholate + H2O => chenodeoxycholate + Glycine + H+ in the extracellular space. Glycochenodeoxycholate hydrolysis by bile salt hydrolase (EC 3.5.1.24), encoded by 1138901.3.1529.peg or 1138901.3.475.peg.
- glycocholate + H2O => Cholate + Glycine + H+ in the extracellular space. Glycocholate hydrolysis by bile salt hydrolase (EC 3.5.1.24), encoded by 1138901.3.1529.peg or 1138901.3.475.peg.
- H2O + taurochenodeoxycholate => chenodeoxycholate + H+ + Taurine in the extracellular space. Taurochenodeoxycholate hydrolysis by bile salt hydrolase (EC 3.5.1.24, EC 3.5.1.74), encoded by 1138901.3.1529.peg or 1138901.3.475.peg.
- H2O + taurocholate => Cholate + H+ + Taurine in the extracellular space. Taurocholate hydrolysis by bile salt hydrolase (EC 3.5.1.24), encoded by 1138901.3.1529.peg or 1138901.3.475.peg.